# Cardiolipin Biosynthesis CL(10:0/i-14:0/a-15:0/18:2(9Z,11Z)) (SMP0181189, PW182881)

Organism: Homo sapiens
Category: Metabolic

## Reactions among these elements
1. Dihydroxyacetone phosphate + NADH => Glycerol 3-phosphate + NAD; enzyme: Glycerol-3-phosphate dehydrogenase [NAD(+)], cytoplasmic (GPD1)
2. Decanoyl-CoA + Glycerol 3-phosphate => Coenzyme A + LysoPA(10:0/0:0); enzyme: Glycerol-3-phosphate acyltransferase (GPAM), glycerol-3-phosphate acyltransferase
3. LysoPA(10:0/0:0) + Isotetradecanoyl-CoA => Coenzyme A + PA(10:0/i-14:0); enzyme: 1-Acyl-sn-glycerol-3-phosphate acyltransferase epsilon

## Proteins
Glycerol-3-phosphate dehydrogenase [NAD(+)], cytoplasmic (GPD1, P21695); 1-Acyl-sn-glycerol-3-phosphate acyltransferase epsilon (AGPAT5, Q9NUQ2); Phosphatidate cytidylyltransferase 2 (CDS2, O95674); CDP-diacylglycerol--glycerol-3-phosphate 3-phosphatidyltransferase, mitochondrial (PGS1, Q32NB8); Phosphatidylglycerophosphatase and protein-tyrosine phosphatase 1 (PTPMT1, Q8WUK0); Cardiolipin synthase (CRLS1, Q9UJA2); Glycerol-3-phosphate acyltransferase

## Genes in the diagram
GPAM

## Metabolites
CDP-DG(a-15:0/18:2(9Z,11Z)); Coenzyme A; Cytidine monophosphate; Cytidine triphosphate; Decanoyl-CoA; Dihydroxyacetone phosphate; Glycerol 3-phosphate; Hydrogen Ion; Isotetradecanoyl-CoA; LysoPA(10:0/0:0); NAD; NADH; PA(10:0/i-14:0); PG(16:0/16:0); Phosphate; Pyrophosphate; Water

## Summary
Cardiolipin (CL) is an important component of the inner mitochondrial membrane where it constitutes about 20% of the total lipid composition. It is essential for the optimal function of numerous enzymes that are involved in mitochondrial energy metabolism (Wikipedia). Cardiolipin biosynthesis occurs mainly in the mitochondria, but there also exists an alternative synthesis route for CDP-diacylglycerol that takes place in the endoplasmic reticulum. This second route may supplement this pathway. All membrane-localized enzymes are coloured dark green in the image. First, dihydroxyacetone phosphate (or glycerone phosphate) from glycolysis is used by the cytosolic enzyme glycerol-3-phosphate dehydrogenase [NAD(+)] to synthesize sn-glycerol 3-phosphate. Second, the mitochondrial outer membrane enzyme glycerol-3-phosphate acyltransferase esterifies an acyl-group to the sn-1 position of sn-glycerol 3-phosphate to form 1-acyl-sn-glycerol 3-phosphate (lysophosphatidic acid or LPA). Third, the enzyme 1-acyl-sn-glycerol-3-phosphate acyltransferase converts LPA into phosphatidic acid (PA or 1,2-diacyl-sn-glycerol 3-phosphate) by esterifying an acyl-group to the sn-2 position of the glycerol backbone. PA is then transferred to the inner mitochondrial membrane to continue cardiolipin synthesis. Fourth, magnesium-dependent phosphatidate cytidylyltransferase catalyzes the conversion of PA into CDP-diacylglycerol. Fifth, CDP-diacylglycerol--glycerol-3-phosphate 3-phosphatidyltransferase synthesizes phosphatidylglycerophosphate (PGP). Sixth, phosphatidylglycerophosphatase and protein-tyrosine phosphatase dephosphorylates PGP to form phosphatidylglycerol (PG). Last, cardiolipin synthase catalyzes the synthesis of cardiolipin by transferring a phosphatidyl group from a second CDP-diacylglycerol to PG. It requires a divalent metal cation cofactor.

## References
PMID 16678169, PMID 21173190, PMID 22409430, PMID 16460752, PMID 24549054, PMID 7772607, PMID 14702039, PMID 17974005